EMBL GEMs Pantoea agglomerans C410P1: Reactions with no subsystem
Organism: Pantoea agglomerans C410P1
14 reactions and 14 genes.

1. Flavodoxin reductase (NADPH), EC 1.19.1.1, 1.19.1.
   H+ + NADPH + Flavodoxin (oxidized) - obsolete => NADP+ + Flavodoxin (reduced) - obsolete  (cytosol)
   Genes: (WP_010256433.1 and WP_039390438.1) or (fldA and WP_033773140.1) or (WP_039390438.1 and WP_069025341.1)

2. Glutaredoxin reductase, EC 1.8.4.2
   Glutaredoxin (oxidized) + 2 Reduced glutathione => Glutaredoxin (reduced) + Oxidized glutathione  (cytosol)
   Genes: WP_003850284.1 or I6L77_RS15035 or grxC or WP_069026058.1

3. SCYSSL
   2 Reduced glutathione + S-Sulfo-L-cysteine <=> L-Cysteine + Oxidized glutathione + H+ + Sulfite  (cytosol)

4. O succinylhomoserine lyase  L cysteine
   L-Cysteine + O-Succinyl-L-homoserine => H+ + Succinate + L Cystathionine  (cytosol)

5. Cystathionine g lyase
   H2O + L Cystathionine => 2-Oxobutanoate + L-Cysteine + Ammonium  (cytosol)
   Genes: WP_069025833.1

6. Biomass reaction
   0.000215957 10-Formyltetrahydrofolate + 0.497466 L-Alanine + 0.000215957 S-Adenosyl-L-methionine + 0.286451 L-Arginine + 0.233442 L-Asparagine + 0.233442 L-Aspartate + 52.4155 ATP + 0.00504062 Calcium + 0.00504062 Chloride + 0.000557809 CoA + 9.68419e-05 Co2+ + 0.129292 CTP + 0.000686609 Cu2+ + 0.0886878 L-Cysteine + 0.0253397 DATP + 0.0261638 DCTP + 0.0261638 DGTP + 0.0253397 DTTP + 0.000215957 FAD + 0.00650293 Fe2+ + 0.00756142 Fe3+ + 0.254849 L-Glutamine + 0.254849 L-Glutamate + 0.59329 Glycine + 0.208303 GTP + 47.0666 H2O + 0.0917461 L-Histidine + 0.281354 L-Isoleucine + 0.189029 Potassium + 0.436303 L-Leucine + 0.332324 L-Lysine + 0.148832 L-Methionine + 0.00840103 Magnesium + 0.000215957 5,10-Methylenetetrahydrofolate + 0.000669178 Mn2+ + 9.68419e-05 Menaquinol 8 + 0.00177318 NAD+ + 0.000432883 NADP+ + 0.179414 L-Phenylalanine + 0.214074 L-Proline + 0.000215957 Pyridoxal 5'-phosphate + 0.000215957 Riboflavin + 0.208977 L-Serine + 0.004201 Sulfate + 0.000215957 5,6,7,8-Tetrahydrofolate + 0.000215957 Thiamine diphosphate + 0.245675 L-Threonine + 0.0550478 L-Tryptophan + 0.133541 L-Tyrosine + 0.0968419 Undecaprenyl-diphospho-N-acetylmuramoyl-(N-acetylglucosamine)-L-ala-D-glu-meso-2,6-diaminopimeloyl-D-ala-D-ala + 0.139553 UTP + 0.409798 L-Valine + 0.000330231 Zinc => 52.2462 ADP + 52.2462 H+ + 52.242 Phosphate + 0.749462 Diphosphate  (cytosol)

7. Acetohydroxy acid isomeroreductase, EC 1.1.1.86
   (S)-2-Acetolactate + H+ + NADPH => (R)-2,3-Dihydroxy-3-methylbutanoate + NADP+  (cytosol)
   Genes: ilvC

8. 3-ketoacyl-CoA thiolase, EC 2.3.1.9
   3-Oxohexanoyl-CoA + CoA => Acetyl-CoA + Butanoyl-CoA  (cytosol)
   Genes: WP_031590260.1 or WP_069025238.1

9. 3-ketoacyl-CoA thiolase, EC 2.3.1.9
   3-Oxooctanoyl-CoA + CoA => Acetyl-CoA + Hexanoyl-CoA (n-C6:0CoA)  (cytosol)
   Genes: WP_031590260.1 or WP_069025238.1

10. 3-ketoacyl-CoA thiolase, EC 2.3.1.9
   3-Oxodecanoyl-CoA + CoA => Acetyl-CoA + Octanoyl-CoA (n-C8:0CoA)  (cytosol)
   Genes: WP_031590260.1 or WP_069025238.1

11. 3-ketoacyl-CoA thiolase, EC 2.3.1.9
   3-Oxododecanoyl-CoA + CoA => Acetyl-CoA + Decanoyl-CoA (n-C10:0CoA)  (cytosol)
   Genes: WP_031590260.1 or WP_069025238.1

12. 3-ketoacyl-CoA thiolase, EC 2.3.1.9
   3-Oxotetradecanoyl-CoA + CoA => Acetyl-CoA + Dodecanoyl-CoA (n-C12:0CoA)  (cytosol)
   Genes: WP_031590260.1 or WP_069025238.1

13. 3-ketoacyl-CoA thiolase, EC 2.3.1.9
   3-Oxohexadecanoyl-CoA + CoA => Acetyl-CoA + Tetradecanoyl-CoA (n-C14:0CoA)  (cytosol)
   Genes: WP_031590260.1 or WP_069025238.1

14. Xylose isomerase, EC 5.3.1.5
   D-Fructose => D-Glucose  (cytosol)
   Genes: WP_003849568.1

Genes: WP_069025833.1, WP_010256433.1, WP_039390438.1, fldA, WP_033773140.1, WP_069025341.1, WP_003850284.1, I6L77_RS15035, grxC, WP_069026058.1, ilvC, WP_031590260.1, WP_069025238.1, WP_003849568.1